Cysteine and methionine metabolism in an organism or community that the file does not name
Subsystem of Model Exported from COBRA Toolbox (emilpaulitz/PCM), a genome-scale metabolic model of an organism or community that the file does not name. It holds 43 reactions and 15 genes.

- Adenosine 5-triphosphate + Aspartate + 42.631 prot_G00660 → Adenosine 5-diphosphate + Aspartyl-4-phosphate in the chloroplast. ATP:L-aspartate 4-phosphotransferase (EC 2.7.2.4), encoded by ATTul_0_3G11080.
- Nicotinamide adenine dinucleotide phosphate - reduced + H+, proton + Aspartyl-4-phosphate + 0.447474 prot_standard → Nicotinamide adenine dinucleotide phosphate + Orthophosphate + Aspartate 4-semialdehyde in the chloroplast. L-Aspartate-4-semialdehyde:NADP+ oxidoreductase (phosphorylating) (reversible) (EC 1.2.1.11), no gene assigned.
- Nicotinamide adenine dinucleotide - reduced + H+, proton + Aspartate 4-semialdehyde + 0.1574 prot_G00976 → Homoserine + Nicotinamide adenine dinucleotide in the chloroplast. L-Homoserine:NAD+ oxidoreductase (reversible) (EC 1.1.1.3), encoded by ATTul_0_4G27430.
- Adenosine 5-triphosphate + Homoserine + 0.216762 prot_G00634 → Adenosine 5-diphosphate + H+, proton + O-Phosphohomoserine in the chloroplast. H-Ser kinase (EC 2.7.1.39), encoded by ATTul_0_2G17490.
- alpha-Ketoglutarate, 2-Oxoglutarate + H+, proton + Cysteine + 0.0205236 prot_G00586 → Glutamate + Mercaptopyruvate in the chloroplast. L-Cysteine:2-oxoglutarate aminotransferase (EC 2.6.1.1), encoded by ATTul_0_2G22120.
- Glutamate + Mercaptopyruvate + 0.0205236 prot_G00586 → alpha-Ketoglutarate, 2-Oxoglutarate + H+, proton + Cysteine in the chloroplast. L-Cysteine:2-oxoglutarate aminotransferase (reversible) (EC 2.6.1.1), encoded by ATTul_0_2G22120.
- alpha-Ketoglutarate, 2-Oxoglutarate + H+, proton + Cysteine + 0.0201239 prot_G01163 → Glutamate + Mercaptopyruvate in the chloroplast. L-Cysteine:2-oxoglutarate aminotransferase (EC 2.6.1.1), encoded by ATTul_0_4G39480.
- Glutamate + Mercaptopyruvate + 0.0201239 prot_G01163 → alpha-Ketoglutarate, 2-Oxoglutarate + H+, proton + Cysteine in the chloroplast. L-Cysteine:2-oxoglutarate aminotransferase (reversible) (EC 2.6.1.1), encoded by ATTul_0_4G39480.
- alpha-Ketoglutarate, 2-Oxoglutarate + O-Phosphoserine + 0.748182 prot_G00516 → Glutamate + 3-Phosphohydroxypyruvate in the chloroplast. 3-Phosphoserine:2-oxoglutarate aminotransferase (EC 2.6.1.52), encoded by ATTul_0_2G17810.
- Glutamate + 3-Phosphohydroxypyruvate + 0.748182 prot_G00516 → alpha-Ketoglutarate, 2-Oxoglutarate + O-Phosphoserine in the chloroplast. 3-Phosphoserine:2-oxoglutarate aminotransferase (reversible) (EC 2.6.1.52), encoded by ATTul_0_2G17810.
- alpha-Ketoglutarate, 2-Oxoglutarate + O-Phosphoserine + 0.758258 prot_G01180 → Glutamate + 3-Phosphohydroxypyruvate in the chloroplast. 3-Phosphoserine:2-oxoglutarate aminotransferase (EC 2.6.1.52), encoded by ATTul_0_4G43180.
- Glutamate + 3-Phosphohydroxypyruvate + 0.758258 prot_G01180 → alpha-Ketoglutarate, 2-Oxoglutarate + O-Phosphoserine in the chloroplast. 3-Phosphoserine:2-oxoglutarate aminotransferase (reversible) (EC 2.6.1.52), encoded by ATTul_0_4G43180.
- H+, proton + O-Phosphoserine + Hydrosulfide + 0.0581717 prot_G00499 → Orthophosphate + Cysteine in the chloroplast. O-phospho-L-serine:hydrogen-sulfide 2-amino-2-carboxyethyltransferase (EC 2.5.1.47), encoded by ATTul_0_2G42500.
- Cysteine + O-Phosphohomoserine + 0.114183 prot_G00747 → Orthophosphate + Cystathionine in the chloroplast. CTH synthase (EC 2.5.1.48), encoded by ATTul_0_3G10130.
- H2O, water + Cystathionine + 0.447474 prot_standard → Homocysteine + Serine in the chloroplast. L-serine hydro-lyase (adding homocysteine; L-cystathionine-forming) (reversible) (EC 4.2.1.22), no gene assigned. Evidence and GPR from Uniprot or BRENDA
- Homocysteine + Serine + 0.447474 prot_standard → H2O, water + Cystathionine in the chloroplast. L-serine hydro-lyase (adding homocysteine; L-cystathionine-forming) (EC 4.2.1.22), no gene assigned. Evidence and GPR from Uniprot or BRENDA
- H2O, water + Adenosine 5-triphosphate + L-Methionine + 0.447474 prot_standard → Orthophosphate + Diphosphate, Pyrophosphate + S-Adenosylmethionine in the chloroplast. ATP:L-methionine S-adenosyltransferase (EC 2.5.1.6), no gene assigned. Evidence and GPR from Uniprot or BRENDA
- H2O, water + Adenosylhomocysteine + 0.447474 prot_standard → Adenosine + Homocysteine in the chloroplast. S-adenosyl-L-homocysteine hydrolase (EC 3.13.2.1), no gene assigned. Evidence and GPR from Uniprot or BRENDA
- 5-Methyltetrahydropteroyltri-L-glutamate + Homocysteine + 35.1426 prot_G01528 → L-Methionine + Tetrahydropteroyltri-L-glutamate in the chloroplast. 5-Methyltetrahydropteroyltri-L-glutamate:L-homocysteine S-methyltransferase (EC 2.1.1.14), encoded by ATTul_0_5G28350.
- H2O, water + O-Succinyl-L-homoserine + 0.447474 prot_standard → Succinate + 2-Oxobutanoate + Ammonia in the chloroplast. O-succinyl-L-homoserine succinate-lyase (deaminating; 2-oxobutanoate-forming) (EC 2.5.1.48), no gene assigned. Imported from aragem model, gpr from Uniprot
- Succinate + Cystathionine + 0.447474 prot_standard → Cysteine + O-Succinyl-L-homoserine in the chloroplast. O-succinyl-L-homoserine succinate-lyase (adding cysteine) (reversible) (EC 2.5.1.48), no gene assigned. Imported from aragem model, gpr from Uniprot
- Cysteine + 0.447474 prot_standard → D-Cysteine in the chloroplast. cysteine racemase (EC 5.1.1.10), no gene assigned. Evidence and GPR from Uniprot or BRENDA
- H2O, water + D-Cysteine + 0.447474 prot_standard → Pyruvate + H+, proton + Hydrosulfide + Ammonia in the chloroplast. D-cysteine sulfide-lyase (deaminating; pyruvate-forming) (EC 4.4.1.15), no gene assigned. Imported from aragem model, gpr from Uniprot
- H+, proton + O-Succinyl-L-homoserine + Hydrosulfide + 0.447474 prot_standard → Succinate + Homocysteine in the chloroplast. O4-succinyl-L-homoserine:hydrogen sulfide S-(3-amino-3-carboxypropyl)transferase; (EC 2.5.1.48), no gene assigned. Imported from aragem model, gpr from Uniprot
- Nicotinamide adenine dinucleotide - reduced + H+, proton + 3-Phosphohydroxypyruvate + 0.00622726 prot_G00072 → 3-Phosphoglycerate + Nicotinamide adenine dinucleotide in the chloroplast. 3-Phospho-D-glycerate:NAD+ 2-oxidoreductase (reversible) (EC 1.1.1.95), encoded by ATTul_0_1G26490.
- 3-Phosphoglycerate + Nicotinamide adenine dinucleotide + 0.103971 prot_G00072 → Nicotinamide adenine dinucleotide - reduced + H+, proton + 3-Phosphohydroxypyruvate in the chloroplast. 3-Phospho-D-glycerate:NAD+ 2-oxidoreductase (EC 1.1.1.95), encoded by ATTul_0_1G26490.
- Nicotinamide adenine dinucleotide - reduced + H+, proton + 3-Phosphohydroxypyruvate + 0.00581336 prot_G00728 → 3-Phosphoglycerate + Nicotinamide adenine dinucleotide in the chloroplast. 3-Phospho-D-glycerate:NAD+ 2-oxidoreductase (reversible) (EC 1.1.1.95), encoded by ATTul_0_3G28630.
- 3-Phosphoglycerate + Nicotinamide adenine dinucleotide + 0.0970602 prot_G00728 → Nicotinamide adenine dinucleotide - reduced + H+, proton + 3-Phosphohydroxypyruvate in the chloroplast. 3-Phospho-D-glycerate:NAD+ 2-oxidoreductase (EC 1.1.1.95), encoded by ATTul_0_3G28630.
- Nicotinamide adenine dinucleotide - reduced + H+, proton + 3-Phosphohydroxypyruvate + 0.00591697 prot_G01048 → 3-Phosphoglycerate + Nicotinamide adenine dinucleotide in the chloroplast. 3-Phospho-D-glycerate:NAD+ 2-oxidoreductase (reversible) (EC 1.1.1.95), encoded by ATTul_0_4G41770.
- 3-Phosphoglycerate + Nicotinamide adenine dinucleotide + 0.0987901 prot_G01048 → Nicotinamide adenine dinucleotide - reduced + H+, proton + 3-Phosphohydroxypyruvate in the chloroplast. 3-Phospho-D-glycerate:NAD+ 2-oxidoreductase (EC 1.1.1.95), encoded by ATTul_0_4G41770.
- Nicotinamide adenine dinucleotide phosphate - reduced + H+, proton + Aspartate 4-semialdehyde + 0.1574 prot_G00976 → Nicotinamide adenine dinucleotide phosphate + Homoserine in the chloroplast. L-homoserine:NADP+ oxidoreductase (reversible) (EC 1.1.1.3), encoded by ATTul_0_4G27430.
- Homoserine + Nicotinamide adenine dinucleotide + 0.1574 prot_G00976 → Nicotinamide adenine dinucleotide - reduced + H+, proton + Aspartate 4-semialdehyde in the chloroplast. L-Homoserine:NAD+ oxidoreductase (EC 1.1.1.3), encoded by ATTul_0_4G27430.
- H+, proton + Succinyl-CoA + Homoserine + 0.447474 prot_standard → O-Succinyl-L-homoserine + Coenzyme A in the chloroplast. succinyl-CoA:L-homoserine O-succinyltransferase (EC 2.3.1.46), no gene assigned.
- O-Succinyl-L-homoserine + Coenzyme A + 0.447474 prot_standard → H+, proton + Succinyl-CoA + Homoserine in the chloroplast. succinyl-CoA:L-homoserine O-succinyltransferase (reversible) (EC 2.3.1.46), no gene assigned.
- Nicotinamide adenine dinucleotide phosphate + Homoserine + 0.1574 prot_G00976 → Nicotinamide adenine dinucleotide phosphate - reduced + H+, proton + Aspartate 4-semialdehyde in the chloroplast. L-homoserine:NADP+ oxidoreductase (EC 1.1.1.3), encoded by ATTul_0_4G27430.
- Nicotinamide adenine dinucleotide phosphate + Orthophosphate + Aspartate 4-semialdehyde + 0.447474 prot_standard → Nicotinamide adenine dinucleotide phosphate - reduced + H+, proton + Aspartyl-4-phosphate in the chloroplast. L-Aspartate-4-semialdehyde:NADP+ oxidoreductase (phosphorylating) (EC 1.2.1.11), no gene assigned.
- Cysteine + O-Succinyl-L-homoserine + 0.447474 prot_standard → Succinate + Cystathionine in the chloroplast. O-succinyl-L-homoserine succinate-lyase (adding cysteine) (EC 2.5.1.48), no gene assigned. Imported from aragem model, gpr from Uniprot
- O-Acetyl-L-serine + Hydrosulfide + 0.0413721 prot_G00499 → Acetate + Cysteine in the chloroplast. O3-acetyl-L-serine:hydrogen-sulfide 2-amino-2-carboxyethyltransferase; (EC 2.5.1.47), encoded by ATTul_0_2G42500.
- Serine + 0.447474 prot_standard → H2O, water + Dehydroalanine in the chloroplast. L-serine hydro-lyase (EC 4.3.1.17), no gene assigned. Evidence and GPR from Uniprot or BRENDA
- Thioredoxin + Mercaptopyruvate + 0.447474 prot_standard → Pyruvate + 2 H+, proton + Thioredoxin disulfide + Hydrosulfide in the chloroplast. 3-mercaptopyruvate:sulfide sulfurtransferase (EC 2.8.1.2), no gene assigned. Evidence and GPR from Uniprot or BRENDA
- Adenosine 5-triphosphate + Aspartate + 69.8682 prot_G00976 → Adenosine 5-diphosphate + Aspartyl-4-phosphate in the chloroplast. ATP:L-aspartate 4-phosphotransferase (EC 2.7.2.4), encoded by ATTul_0_4G27430.
- Adenosine 5-triphosphate + Aspartate + 43.3834 prot_G01232 → Adenosine 5-diphosphate + Aspartyl-4-phosphate in the chloroplast. ATP:L-aspartate 4-phosphotransferase (EC 2.7.2.4), encoded by ATTul_0_5G20990.
- Thiosulfate + O-Acetyl-L-serine + 1.8657 prot_O22682 → Acetate + H+, proton + S-Sulfo-L-cysteine in the chloroplast. O-acetyl-L-serine:thiosulfate 2-amino-2-carboxyethyltransferase (EC 2.5.1.144), encoded by At3g03630. Imported from aragem model, gpr from Uniprot